One subsystem of AGORA2 Helicobacter pylori HLJHP193, a genome-scale metabolic model of Helicobacter pylori HLJHP193, version 2.01: 3 reactions and 4 genes.
Reactions are grouped by the subsystem they have in other AGORA2 strains.

1. Inositol-1, 4, 5-Trisphosphate 3-Kinase
   ATP + 1D-myo-inositol 1,4,5-trisphosphate(6-) → ADP + H+ + 1D-myo-inositol 1,3,4,5-tetrakisphosphate(8-)  (cytoplasm)
   Genes: WP_017280144.1 or B429_RS0101685

2. myo-Inositol-hexakisphosphate 6-phosphohydrolase
   H2O + myo-inositol hexakisphosphate(12-) ⇌ myo-inositol 1,3,4,5,6-pentakisphosphate(10-) + phosphate  (cytoplasm)
   Genes: B429_RS0103545

3. ATP:1-phosphatidyl-1D-myo-inositol-4-phosphate 5-phosphotransferase
   ATP + 1-phosphatidyl-1D-myo-inositol 4-phosphate(3-) ⇌ ADP + H+ + phosphatidylinositol 4,5-bisphosphate  (cytoplasm)
   Genes: WP_001216271.1

Genes: WP_017280144.1, B429_RS0101685, B429_RS0103545, WP_001216271.1

Subsystem: Inositol phosphate metabolism